A KEGG organism pathway
Organism: Algimonas porphyrae (Prokaryotes > Bacteria > Alphaproteobacteria > Algimonas)
Projected from a reference pathway through KEGG orthologs, so not all of it need apply to this organism.
Only part of this genome's gene assignments is listed here.

Reaction sequence 1
Step 1: Pyruvate => (S)-2-Acetolactate. (S)-2-Acetolactate + CO2 <=> 2 Pyruvate (R00226, EC 2.2.1.6). Catalysed by acetolactate synthase I/II/III large subunit: ilvG (AB6B39_14875); acetolactate synthase II small subunit: AB6B39_14885.
Step 2: (S)-2-Acetolactate <=> 3-Hydroxy-3-methyl-2-oxobutanoic acid (R05071, EC 1.1.1.86). Catalysed by ketol-acid reductoisomerase: ilvC (AB6B39_14865).
Step 3: 3-Hydroxy-3-methyl-2-oxobutanoic acid => (R)-2,3-Dihydroxy-3-methylbutanoate. (R)-2,3-Dihydroxy-3-methylbutanoate + NADP+ <=> 3-Hydroxy-3-methyl-2-oxobutanoic acid + NADPH + H+ (R04440, EC 1.1.1.86). Catalysed by ketol-acid reductoisomerase: ilvC.
- Alternative to steps 2-3: (S)-2-Acetolactate => (R)-2,3-Dihydroxy-3-methylbutanoate. (R)-2,3-Dihydroxy-3-methylbutanoate + NADP+ <=> (S)-2-Acetolactate + NADPH + H+ (R04439, EC 1.1.1.86). Catalysed by ketol-acid reductoisomerase: ilvC.
Step 4: (R)-2,3-Dihydroxy-3-methylbutanoate => 3-Methyl-2-oxobutanoic acid. (R)-2,3-Dihydroxy-3-methylbutanoate <=> 3-Methyl-2-oxobutanoic acid + H2O (R04441, EC 4.2.1.9). Catalysed by dihydroxy-acid dehydratase: AB6B39_14860.
Step 5: 3-Methyl-2-oxobutanoic acid <=> L-Valine. L-Valine + 2-Oxoglutarate <=> 3-Methyl-2-oxobutanoic acid + L-Glutamate (R01214, EC 2.6.1.42). Catalysed by branched-chain amino acid aminotransferase: AB6B39_10425.
Step 6: New starting compound: 2-Oxobutanoate => (S)-2-Aceto-2-hydroxybutanoate. Pyruvate + 2-Oxobutanoate <=> (S)-2-Aceto-2-hydroxybutanoate + CO2 (R08648, EC 2.2.1.6). Catalysed by acetolactate synthase I/II/III large subunit: ilvG; acetolactate synthase II small subunit: AB6B39_14885.
Step 7: (S)-2-Aceto-2-hydroxybutanoate <=> (R)-3-Hydroxy-3-methyl-2-oxopentanoate (R05069, EC 1.1.1.86). Catalysed by ketol-acid reductoisomerase: ilvC.
Step 8: (R)-3-Hydroxy-3-methyl-2-oxopentanoate => (R)-2,3-Dihydroxy-3-methylpentanoate. (R)-2,3-Dihydroxy-3-methylpentanoate + NADP+ <=> (R)-3-Hydroxy-3-methyl-2-oxopentanoate + NADPH + H+ (R05068, EC 1.1.1.86). Catalysed by ketol-acid reductoisomerase: ilvC.
Step 9: (R)-2,3-Dihydroxy-3-methylpentanoate => (S)-3-Methyl-2-oxopentanoic acid. (R)-2,3-Dihydroxy-3-methylpentanoate <=> (S)-3-Methyl-2-oxopentanoic acid + H2O (R05070, EC 4.2.1.9). Catalysed by dihydroxy-acid dehydratase: AB6B39_14860.
Step 10: (S)-3-Methyl-2-oxopentanoic acid <=> L-Isoleucine. L-Isoleucine + 2-Oxoglutarate <=> (S)-3-Methyl-2-oxopentanoic acid + L-Glutamate (R02199, EC 2.6.1.42). Catalysed by branched-chain amino acid aminotransferase: AB6B39_10425.

Reaction sequence 2
Step 1: Glycerone phosphate <=> D-Glyceraldehyde 3-phosphate. D-Glyceraldehyde 3-phosphate <=> Glycerone phosphate (R01015, EC 5.3.1.1). Catalysed by triosephosphate isomerase (TIM): tpiA (AB6B39_08970).
Step 2: D-Glyceraldehyde 3-phosphate <=> 3-Phospho-D-glyceroyl phosphate. D-Glyceraldehyde 3-phosphate + Orthophosphate + NAD+ <=> 3-Phospho-D-glyceroyl phosphate + NADH + H+ (R01061, EC 1.2.1.12). Catalysed by glyceraldehyde 3-phosphate dehydrogenase (phosphorylating): gap (AB6B39_02895), gap (AB6B39_06665).
Step 3: 3-Phospho-D-glyceroyl phosphate <=> 3-Phospho-D-glycerate. ATP + 3-Phospho-D-glycerate <=> ADP + 3-Phospho-D-glyceroyl phosphate (R01512, EC 2.7.2.3). Catalysed by phosphoglycerate kinase: pgk (AB6B39_02900).
Step 4: 3-Phospho-D-glycerate <=> 2-Phospho-D-glycerate. 2-Phospho-D-glycerate <=> 3-Phospho-D-glycerate (R01518, EC 5.4.2.11). Catalysed by 2,3-bisphosphoglycerate-dependent phosphoglycerate mutase: gpmA (AB6B39_13545).
Step 5: 2-Phospho-D-glycerate <=> Phosphoenolpyruvate. 2-Phospho-D-glycerate <=> Phosphoenolpyruvate + H2O (R00658, EC 4.2.1.11). Catalysed by enolase 1/2/3: eno (AB6B39_07875).
Step 6: Phosphoenolpyruvate => Pyruvate. ATP + Pyruvate <=> ADP + Phosphoenolpyruvate (R00200, EC 2.7.1.40). Catalysed by pyruvate kinase: pyk (AB6B39_13740).

Reaction sequence 3
Step 1: D-Fructose 6-phosphate + D-Glyceraldehyde 3-phosphate <=> D-Erythrose 4-phosphate + D-Xylulose 5-phosphate (R01067, EC 2.2.1.1). Catalysed by transketolase: tkt (AB6B39_09555).
Step 2: D-Erythrose 4-phosphate + D-Fructose 6-phosphate <=> Sedoheptulose 7-phosphate + D-Glyceraldehyde 3-phosphate. Sedoheptulose 7-phosphate + D-Glyceraldehyde 3-phosphate <=> D-Erythrose 4-phosphate + D-Fructose 6-phosphate (R08575, EC 2.2.1.2). Catalysed by transaldolase: fsa (AB6B39_12010).
Step 3: Sedoheptulose 7-phosphate + D-Glyceraldehyde 3-phosphate <=> D-Ribose 5-phosphate + D-Xylulose 5-phosphate (R01641, EC 2.2.1.1). Catalysed by transketolase: tkt.
Step 4: D-Xylulose 5-phosphate <=> D-Ribulose 5-phosphate. D-Ribulose 5-phosphate <=> D-Xylulose 5-phosphate (R01529, EC 5.1.3.1). Catalysed by ribulose-phosphate 3-epimerase: rpe (AB6B39_00620).
Step 5: D-Ribulose 5-phosphate <=> D-Ribose 5-phosphate. D-Ribose 5-phosphate <=> D-Ribulose 5-phosphate (R01056, EC 5.3.1.6). Catalysed by ribose 5-phosphate isomerase A: rpiA (AB6B39_09015).

Reaction sequence 4 (genes listed for only part of it)
Step 1: Phosphoenolpyruvate + D-Erythrose 4-phosphate => 2-Dehydro-3-deoxy-D-arabino-heptonate 7-phosphate. Reaction R01826.
Step 2: 2-Dehydro-3-deoxy-D-arabino-heptonate 7-phosphate => 3-Dehydroquinate. 2-Dehydro-3-deoxy-D-arabino-heptonate 7-phosphate <=> 3-Dehydroquinate + Orthophosphate (R03083, EC 4.2.3.4). Catalysed by 3-dehydroquinate synthase: aroB (AB6B39_02765).
Step 3: 3-Dehydroquinate => 3-Dehydroshikimate. Reaction R03084.
Step 4: 3-Dehydroshikimate => Shikimate. Shikimate + NADP+ <=> 3-Dehydroshikimate + NADPH + H+ (R02413, EC 1.1.1.25). Catalysed by shikimate dehydrogenase: aroE (AB6B39_01830).
Step 5: Shikimate => Shikimate 3-phosphate. Reaction R02412.
Step 6: Shikimate 3-phosphate => 5-O-(1-Carboxyvinyl)-3-phosphoshikimate. Phosphoenolpyruvate + Shikimate 3-phosphate <=> Orthophosphate + 5-O-(1-Carboxyvinyl)-3-phosphoshikimate (R03460, EC 2.5.1.19). Catalysed by 3-phosphoshikimate 1-carboxyvinyltransferase: aroA (AB6B39_05805).
Step 7: 5-O-(1-Carboxyvinyl)-3-phosphoshikimate => Chorismate. 5-O-(1-Carboxyvinyl)-3-phosphoshikimate <=> Chorismate + Orthophosphate (R01714, EC 4.2.3.5). Catalysed by chorismate synthase: aroC (AB6B39_12230).

Reaction sequence 5 (genes listed for only part of it)
Step 1: Chorismate => Anthranilate. Chorismate + Ammonia <=> Anthranilate + Pyruvate + H2O (R00985, EC 4.1.3.27). Catalysed by anthranilate synthase component I: trpE (AB6B39_08960). Alternatively: Chorismate + L-Glutamine <=> Anthranilate + Pyruvate + L-Glutamate (R00986, EC 4.1.3.27). Catalysed by anthranilate synthase component I: trpE.
Step 2: Anthranilate => N-(5-Phospho-D-ribosyl)anthranilate. Reaction R01073.
Step 3: N-(5-Phospho-D-ribosyl)anthranilate => 1-(2-Carboxyphenylamino)-1-deoxy-D-ribulose 5-phosphate. Reaction R03509.
Step 4: 1-(2-Carboxyphenylamino)-1-deoxy-D-ribulose 5-phosphate => Indoleglycerol phosphate. 1-(2-Carboxyphenylamino)-1-deoxy-D-ribulose 5-phosphate <=> Indoleglycerol phosphate + CO2 + H2O (R03508, EC 4.1.1.48). Catalysed by indole-3-glycerol phosphate synthase: trpC (AB6B39_10155).
Step 5: Indoleglycerol phosphate => L-Tryptophan. L-Serine + Indoleglycerol phosphate <=> L-Tryptophan + D-Glyceraldehyde 3-phosphate + H2O (R02722, EC 4.2.1.20). Catalysed by tryptophan synthase alpha chain: trpA (AB6B39_08800).

Reaction sequence 6 (genes listed for only part of it)
Step 1: L-Glutamate => N-Acetyl-L-glutamate. Reaction R00259.
Step 2: N-Acetyl-L-glutamate => N-Acetyl-L-glutamate 5-phosphate. ATP + N-Acetyl-L-glutamate <=> ADP + N-Acetyl-L-glutamate 5-phosphate (R02649, EC 2.7.2.8). Catalysed by acetylglutamate kinase: argB (AB6B39_03675).
Step 3: N-Acetyl-L-glutamate 5-phosphate => N-Acetyl-L-glutamate 5-semialdehyde. N-Acetyl-L-glutamate 5-semialdehyde + Orthophosphate + NADP+ <=> N-Acetyl-L-glutamate 5-phosphate + NADPH + H+ (R03443, EC 1.2.1.38). Catalysed by N-acetyl-gamma-glutamyl-phosphate reductase: argC (AB6B39_09235).
Step 4: N-Acetyl-L-glutamate 5-semialdehyde => N-Acetylornithine. Reaction R02283.
Step 5: N-Acetylornithine => L-Ornithine. N-Acetylornithine + H2O <=> Acetate + L-Ornithine (R00669, EC 3.5.1.16). Catalysed by acetylornithine deacetylase: AB6B39_12385.

Reaction sequence 7
Step 1: Carbamoyl phosphate + L-Ornithine => L-Citrulline. Carbamoyl phosphate + L-Ornithine <=> Orthophosphate + L-Citrulline (R01398, EC 2.1.3.3). Catalysed by ornithine carbamoyltransferase: argF (AB6B39_04370).
Step 2: L-Citrulline + L-Aspartate => N-(L-Arginino)succinate. ATP + L-Citrulline + L-Aspartate <=> AMP + Diphosphate + N-(L-Arginino)succinate (R01954, EC 6.3.4.5). Catalysed by argininosuccinate synthase: AB6B39_03145.
Step 3: N-(L-Arginino)succinate => L-Arginine + Fumarate. N-(L-Arginino)succinate <=> Fumarate + L-Arginine (R01086, EC 4.3.2.1). Catalysed by argininosuccinate lyase: argH (AB6B39_04090).

Reaction sequence 8
Step 1: L-Serine => O-Acetyl-L-serine. L-Serine + Acetyl-CoA <=> O-Acetyl-L-serine + CoA (R00586, EC 2.3.1.30). Catalysed by serine O-acetyltransferase: cysE (AB6B39_09040).
Step 2: O-Acetyl-L-serine + Hydrogen sulfide => L-Cysteine. O-Acetyl-L-serine + Hydrogen sulfide <=> L-Cysteine + Acetate (R00897, EC 2.5.1.47). Catalysed by cysteine synthase: AB6B39_08815.

Reaction sequence 9 (genes listed for only part of it)
Step 1: L-Glutamate => L-Glutamyl 5-phosphate. ATP + L-Glutamate <=> ADP + L-Glutamyl 5-phosphate (R00239, EC 2.7.2.11). Catalysed by glutamate 5-kinase: proB (AB6B39_08520).
Step 2: L-Glutamyl 5-phosphate => L-Glutamate 5-semialdehyde. Reaction R03313.
Step 3: L-Glutamate 5-semialdehyde => (S)-1-Pyrroline-5-carboxylate. L-Glutamate 5-semialdehyde <=> (S)-1-Pyrroline-5-carboxylate + H2O (R03314). Non-enzymatic.
Step 4: (S)-1-Pyrroline-5-carboxylate => L-Proline. L-Proline + NADP+ <=> (S)-1-Pyrroline-5-carboxylate + NADPH + H+ (R01251, EC 1.5.1.2). Catalysed by pyrroline-5-carboxylate reductase: proC (AB6B39_10410).

Reaction sequence 10 (genes listed for only part of it)
Step 1: 5-Phospho-alpha-D-ribose 1-diphosphate => 1-(5-Phospho-D-ribosyl)-ATP. 1-(5-Phospho-D-ribosyl)-ATP + Diphosphate <=> ATP + 5-Phospho-alpha-D-ribose 1-diphosphate (R01071, EC 2.4.2.17). Catalysed by ATP phosphoribosyltransferase: hisG (AB6B39_09430).
Step 2: 1-(5-Phospho-D-ribosyl)-ATP => Phosphoribosyl-AMP. 1-(5-Phospho-D-ribosyl)-ATP + H2O <=> Phosphoribosyl-AMP + Diphosphate (R04035, EC 3.6.1.31). Catalysed by phosphoribosyl-AMP cyclohydrolase / phosphoribosyl-ATP pyrophosphohydrolase: hisIE (AB6B39_09400).
Step 3: Phosphoribosyl-AMP => 5-(5-Phospho-D-ribosylaminoformimino)-1-(5-phosphoribosyl)-imidazole-4-carboxamide. Phosphoribosyl-AMP + H2O <=> 5-(5-Phospho-D-ribosylaminoformimino)-1-(5-phosphoribosyl)-imidazole-4-carboxamide (R04037, EC 3.5.4.19). Catalysed by phosphoribosyl-AMP cyclohydrolase / phosphoribosyl-ATP pyrophosphohydrolase: hisIE.
Step 4: 5-(5-Phospho-D-ribosylaminoformimino)-1-(5-phosphoribosyl)-imidazole-4-carboxamide <=> N-(5'-Phospho-D-1'-ribulosylformimino)-5-amino-1-(5''-phospho-D-ribosyl)-4-imidazolecarboxamide (R04640, EC 5.3.1.16). Catalysed by phosphoribosylformimino-5-aminoimidazole carboxamide ribotide isomerase: hisA (AB6B39_09410).
Step 5: N-(5'-Phospho-D-1'-ribulosylformimino)-5-amino-1-(5''-phospho-D-ribosyl)-4-imidazolecarboxamide => D-erythro-1-(Imidazol-4-yl)glycerol 3-phosphate. N-(5'-Phospho-D-1'-ribulosylformimino)-5-amino-1-(5''-phospho-D-ribosyl)-4-imidazolecarboxamide + L-Glutamine <=> D-erythro-1-(Imidazol-4-yl)glycerol 3-phosphate + 1-(5'-Phosphoribosyl)-5-amino-4-imidazolecarboxamide + L-Glutamate (R04558, EC 4.3.2.10). Catalysed by imidazole glycerol-phosphate synthase subunit HisF: AB6B39_00865; imidazole glycerol-phosphate synthase subunit HisH: hisH (AB6B39_00870), hisH (AB6B39_09415).
Step 6: D-erythro-1-(Imidazol-4-yl)glycerol 3-phosphate => 3-(Imidazol-4-yl)-2-oxopropyl phosphate. D-erythro-1-(Imidazol-4-yl)glycerol 3-phosphate <=> 3-(Imidazol-4-yl)-2-oxopropyl phosphate + H2O (R03457, EC 4.2.1.19). Catalysed by imidazoleglycerol-phosphate dehydratase / histidinol-phosphatase: hisC (AB6B39_09420).
Step 7: 3-(Imidazol-4-yl)-2-oxopropyl phosphate => L-Histidinol phosphate. Reaction R03243.
Step 8: L-Histidinol phosphate => L-Histidinol. L-Histidinol phosphate + H2O <=> L-Histidinol + Orthophosphate (R03013, EC 3.1.3.15). Catalysed by imidazoleglycerol-phosphate dehydratase / histidinol-phosphatase: hisC.
Step 9: L-Histidinol => L-Histidinal. L-Histidinol + NAD+ <=> L-Histidinal + NADH + H+ (R03012, EC 1.1.1.23). Catalysed by histidinol dehydrogenase: hisD (AB6B39_09425).
Step 10: L-Histidinal => L-Histidine. L-Histidinal + H2O + NAD+ <=> L-Histidine + NADH + H+ (R01163, EC 1.1.1.23). Catalysed by histidinol dehydrogenase: hisD.

Reaction sequence 11 (genes listed for only part of it)
Step 1: L-Aspartate => 4-Phospho-L-aspartate. Reaction R00480.
Step 2: 4-Phospho-L-aspartate => L-Aspartate 4-semialdehyde. Reaction R02291.
Step 3: L-Aspartate 4-semialdehyde => (2S,4S)-4-Hydroxy-2,3,4,5-tetrahydrodipicolinate. L-Aspartate 4-semialdehyde + Pyruvate <=> (2S,4S)-4-Hydroxy-2,3,4,5-tetrahydrodipicolinate + H2O (R10147, EC 4.3.3.7). Catalysed by 4-hydroxy-tetrahydrodipicolinate synthase: dapA (AB6B39_11640).
Step 4: (2S,4S)-4-Hydroxy-2,3,4,5-tetrahydrodipicolinate => 2,3,4,5-Tetrahydrodipicolinate. 2,3,4,5-Tetrahydrodipicolinate + NAD+ + H2O <=> (2S,4S)-4-Hydroxy-2,3,4,5-tetrahydrodipicolinate + NADH + H+ (R04198, EC 1.17.1.8). Catalysed by 4-hydroxy-tetrahydrodipicolinate reductase: dapB (AB6B39_02580). Alternatively: 2,3,4,5-Tetrahydrodipicolinate + NADP+ + H2O <=> (2S,4S)-4-Hydroxy-2,3,4,5-tetrahydrodipicolinate + NADPH + H+ (R04199, EC 1.17.1.8). Catalysed by 4-hydroxy-tetrahydrodipicolinate reductase: dapB.
Step 5: 2,3,4,5-Tetrahydrodipicolinate => N-Succinyl-2-L-amino-6-oxoheptanedioate. Succinyl-CoA + 2,3,4,5-Tetrahydrodipicolinate + H2O <=> CoA + N-Succinyl-2-L-amino-6-oxoheptanedioate (R04365, EC 2.3.1.117). Catalysed by 2,3,4,5-tetrahydropyridine-2,6-dicarboxylate N-succinyltransferase: dapD (AB6B39_02025).
Step 6: N-Succinyl-2-L-amino-6-oxoheptanedioate => N-Succinyl-LL-2,6-diaminoheptanedioate. Reaction R04475.
Step 7: N-Succinyl-LL-2,6-diaminoheptanedioate => LL-2,6-Diaminoheptanedioate. Reaction R02734.
Step 8: LL-2,6-Diaminoheptanedioate <=> meso-2,6-Diaminoheptanedioate (R02735, EC 5.1.1.7). Catalysed by diaminopimelate epimerase: dapF (AB6B39_01930).
Step 9: meso-2,6-Diaminoheptanedioate => L-Lysine. meso-2,6-Diaminoheptanedioate <=> L-Lysine + CO2 (R00451, EC 4.1.1.20). Catalysed by diaminopimelate decarboxylase: lysA (AB6B39_00365).

Reaction sequence 12 (genes listed for only part of it)
Step 1: 3-Phospho-D-glycerate <=> 3-Phosphonooxypyruvate. 3-Phospho-D-glycerate + NAD+ <=> 3-Phosphonooxypyruvate + NADH + H+ (R01513, EC 1.1.1.95). Catalysed by D-3-phosphoglycerate dehydrogenase / 2-oxoglutarate reductase: serA (AB6B39_12370).
Step 2: 3-Phosphonooxypyruvate <=> O-Phospho-L-serine. Reaction R04173.
Step 3: O-Phospho-L-serine => L-Serine. O-Phospho-L-serine + H2O <=> L-Serine + Orthophosphate (R00582, EC 3.1.3.3). Catalysed by phosphoserine phosphatase: serB (AB6B39_08275).

Further reactions
- L-Cystathionine => L-Homocysteine. L-Cystathionine + H2O <=> L-Homocysteine + Ammonia + Pyruvate (R01286, EC 4.4.1.13). Catalysed by cysteine-S-conjugate beta-lyase: metC (AB6B39_09300).
- N-Acetyl-L-citrulline => L-Citrulline. N-Acetyl-L-citrulline + H2O <=> Acetate + L-Citrulline (R09107, EC 3.5.1.16). Catalysed by acetylornithine deacetylase: AB6B39_12385.
- L-Threonine => 2-Oxobutanoate. L-Threonine <=> 2-Oxobutanoate + Ammonia (R00996, EC 4.3.1.19). Catalysed by threonine dehydratase: ilvA (AB6B39_14920).
- L-Methionine => S-Adenosyl-L-methionine. Orthophosphate + Diphosphate + S-Adenosyl-L-methionine <=> ATP + L-Methionine + H2O (R00177, EC 2.5.1.6). Catalysed by S-adenosylmethionine synthetase: metK (AB6B39_05915).
- O-Phospho-L-homoserine => L-Threonine. O-Phospho-L-homoserine + H2O <=> L-Threonine + Orthophosphate (R01466, EC 4.2.3.1). Catalysed by threonine synthase: thrC (AB6B39_09360).
- D-Fructose 1,6-bisphosphate <=> D-Glyceraldehyde 3-phosphate. D-Fructose 1,6-bisphosphate <=> Glycerone phosphate + D-Glyceraldehyde 3-phosphate (R01068, EC 4.1.2.13). Catalysed by fructose-bisphosphate aldolase, class I: AB6B39_02905.
- (R)-2-Methylmalate => 2-Methylmaleate. (R)-2-Methylmalate <=> 2-Methylmaleate + H2O (R03896, EC 4.2.1.35). Catalysed by 3-isopropylmalate/(R)-2-methylmalate dehydratase small subunit: leuD (AB6B39_06815), leuD (AB6B39_14910).
- 2-Methylmaleate => D-erythro-3-Methylmalate. 2-Methylmaleate + H2O <=> D-erythro-3-Methylmalate (R03898, EC 4.2.1.35). Catalysed by 3-isopropylmalate/(R)-2-methylmalate dehydratase small subunit: leuD.
- D-erythro-3-Methylmalate => 2-Oxobutanoate. 2-Oxobutanoate + CO2 + NADH + H+ <=> D-erythro-3-Methylmalate + NAD+ (R00994, EC 1.1.1.85). Catalysed by 3-isopropylmalate dehydrogenase: leuB (AB6B39_14915).
- Citrate <=> Isocitrate (R01324, EC 4.2.1.3). Catalysed by aconitate hydratase A / 2-methylisocitrate dehydratase: acnA (AB6B39_02080).
- alpha-Isopropylmalate => (2R,3S)-3-Isopropylmalate. (2R,3S)-3-Isopropylmalate <=> alpha-Isopropylmalate (R10170, EC 4.2.1.33). Catalysed by 3-isopropylmalate/(R)-2-methylmalate dehydratase small subunit: leuD.
- (2R,3S)-3-Isopropylmalate => 4-Methyl-2-oxopentanoate. (2R,3S)-3-Isopropylmalate + NAD+ <=> 4-Methyl-2-oxopentanoate + CO2 + NADH + H+ (R10052, EC 1.1.1.85). Catalysed by 3-isopropylmalate dehydrogenase: leuB.
- L-Glutamate => L-Glutamine. ATP + L-Glutamate + Ammonia <=> ADP + Orthophosphate + L-Glutamine (R00253, EC 6.3.1.2). Catalysed by glutamine synthetase: glnA (AB6B39_00345).
- L-Glutamine => L-Glutamate. 2 L-Glutamate + NADP+ <=> L-Glutamine + 2-Oxoglutarate + NADPH + H+ (R00114, EC 1.4.1.13). Catalysed by glutamate synthase (NADPH) large chain: gltB (AB6B39_13640).
- Glycine <=> L-Serine. 5,10-Methylenetetrahydrofolate + Glycine + H2O <=> Tetrahydrofolate + L-Serine (R00945, EC 2.1.2.1). Catalysed by glycine hydroxymethyltransferase: glyA (AB6B39_09150).
- L-Serine => Pyruvate. L-Serine <=> Pyruvate + Ammonia (R00220, EC 4.3.1.19). Catalysed by threonine dehydratase: ilvA.
- (S)-1-Pyrroline-5-carboxylate => L-Proline. L-Proline + NAD+ <=> (S)-1-Pyrroline-5-carboxylate + NADH + H+ (R01248, EC 1.5.1.2). Catalysed by pyrroline-5-carboxylate reductase: proC.
- O-Phospho-L-serine => L-Cysteine. O-Phospho-L-serine + Hydrogen sulfide <=> L-Cysteine + Orthophosphate (R07274, EC 2.5.1.47). Catalysed by cysteine synthase: AB6B39_08815.
- L-Phenylalanine => L-Tyrosine. Tetrahydrobiopterin + L-Phenylalanine + Oxygen <=> Dihydrobiopterin + L-Tyrosine + H2O (R01795, EC 1.14.16.1). Catalysed by phenylalanine-4-hydroxylase: phhA (AB6B39_11185).
- L-Histidinol => L-Histidine. L-Histidinol + 2 NAD+ + H2O <=> L-Histidine + 2 NADH + 2 H+ (R01158, EC 1.1.1.23). Catalysed by histidinol dehydrogenase: hisD.
- L-Leucine <=> 4-Methyl-2-oxopentanoate. L-Leucine + 2-Oxoglutarate <=> 4-Methyl-2-oxopentanoate + L-Glutamate (R01090, EC 2.6.1.42). Catalysed by branched-chain amino acid aminotransferase: AB6B39_10425.

This pathway is Biosynthesis of amino acids - Algimonas porphyrae.
KEGG pathway apop01230
Class: Pathway map

Modules complete in this genome
- Valine/isoleucine biosynthesis, pyruvate => valine / 2-oxobutanoate => isoleucine (M00019)
- Cysteine biosynthesis, serine => cysteine (M00021)
- Shikimate pathway, phosphoenolpyruvate + erythrose-4P => chorismate (M00022)
- Tryptophan biosynthesis, chorismate => tryptophan (M00023)
- Ornithine biosynthesis, glutamate => ornithine (M00028)
- Citrate cycle, first carbon oxidation, oxaloacetate => 2-oxoglutarate (M00010)
- Glycolysis, core module involving three-carbon compounds (M00002)
- Pentose phosphate pathway, non-oxidative phase, fructose-6P => ribose-5P (M00007)
- Proline biosynthesis, glutamate => proline (M00015)
- Isoleucine biosynthesis, threonine => 2-oxobutanoate => isoleucine (M00570)
- Leucine biosynthesis, 2-oxoisovalerate => 2-oxoisocaproate (M00432)
- Arginine biosynthesis, ornithine => arginine (M00844)
